A KEGG organism pathway
Organism: Ochotona princeps (American pika) (Eukaryotes > Animals > Mammals > Lagomorpha)
Projected from a reference pathway through KEGG orthologs, so not all of it need apply to this organism.

## Reaction sequence 1
1. ADP => dADP. dADP + Thioredoxin disulfide + H2O <=> Thioredoxin + ADP (R02017, EC 1.17.4.1). Catalysed by ribonucleoside-diphosphate reductase subunit M1: RRM1 (101524574); ribonucleoside-diphosphate reductase subunit M2: RRM2 (101519755), RRM2B (101524779).
2. dADP <=> dATP. ATP + dADP <=> ADP + dATP (R01137, EC 2.7.4.6). Catalysed by nucleoside-diphosphate kinase: NME6 (101519425), 101519623, NME3 (101519960), NME7 (101528481), NME4 (101533930), 105941499; adenylate/nucleoside-diphosphate kinase: AK9 (101522533).
3. New starting compound: GDP => dGDP. dGDP + Thioredoxin disulfide + H2O <=> GDP + Thioredoxin (R02019, EC 1.17.4.1). Catalysed by ribonucleoside-diphosphate reductase subunit M1: RRM1; ribonucleoside-diphosphate reductase subunit M2: RRM2, RRM2B.
4. dGDP <=> dGTP. ATP + dGDP <=> ADP + dGTP (R01857, EC 2.7.4.6). Catalysed by nucleoside-diphosphate kinase: NME6, 101519623, NME3, NME7, NME4, 105941499; adenylate/nucleoside-diphosphate kinase: AK9.
5. New starting compound: CDP => dCDP. dCDP + Thioredoxin disulfide + H2O <=> Thioredoxin + CDP (R02024, EC 1.17.4.1). Catalysed by ribonucleoside-diphosphate reductase subunit M1: RRM1; ribonucleoside-diphosphate reductase subunit M2: RRM2, RRM2B.
6. dCDP <=> dCTP. ATP + dCDP <=> ADP + dCTP (R02326, EC 2.7.4.6). Catalysed by nucleoside-diphosphate kinase: NME6, 101519623, NME3, NME7, NME4, 105941499; adenylate/nucleoside-diphosphate kinase: AK9.
7. New starting compound: UDP <=> dUDP. dUDP + Thioredoxin disulfide + H2O <=> Thioredoxin + UDP (R02018, EC 1.17.4.1). Catalysed by ribonucleoside-diphosphate reductase subunit M1: RRM1; ribonucleoside-diphosphate reductase subunit M2: RRM2, RRM2B.
8. dUDP <=> dUTP. ATP + dUDP <=> ADP + dUTP (R02331, EC 2.7.4.6). Catalysed by nucleoside-diphosphate kinase: NME6, 101519623, NME3, NME7, NME4, 105941499; adenylate/nucleoside-diphosphate kinase: AK9.

## Reaction sequence 2
1. AMP => IMP. AMP + H2O <=> IMP + Ammonia (R00181, EC 3.5.4.6). Catalysed by AMP deaminase: AMPD2 (101524692), AMPD3 (101528426), AMPD1 (101529928).
2. IMP => Inosine. IMP + H2O <=> Inosine + Orthophosphate (R01126, EC 3.1.3.5). Catalysed by 5'-nucleotidase: NT5C1A (101521890), NT5C1B (101523837), NT5M (101527615), 101529936, NT5C (101533519), NT5DC4 (101534809), NT5C2 (101536313); 5'-nucleotidase: NT5E (101521296).
3. From the substrate of step 1: AMP => Adenosine. AMP + H2O <=> Adenosine + Orthophosphate (R00183, EC 3.1.3.5). Catalysed by 5'-nucleotidase: NT5C1A, NT5C1B, NT5M, 101529936, NT5C, NT5DC4, NT5C2; 5'-nucleotidase: NT5E.
4. Adenosine => Inosine. Adenosine + H2O <=> Inosine + Ammonia (R01560, EC 3.5.4.4). Catalysed by adenosine deaminase: ADA (101517821); purine-nucleoside/S-methyl-5'-thioadenosine phosphorylase / adenosine deaminase: 101532060, LACC1 (101532980).
5. Inosine <=> Hypoxanthine. Inosine + Orthophosphate <=> Hypoxanthine + alpha-D-Ribose 1-phosphate (R01863, EC 2.4.2.1). Catalysed by purine-nucleoside phosphorylase: PNP (101524705), 101529442; purine-nucleoside/S-methyl-5'-thioadenosine phosphorylase / adenosine deaminase: 101532060, LACC1.
6. Hypoxanthine => Xanthine. Hypoxanthine + NAD+ + H2O <=> Xanthine + NADH + H+ (R01768, EC 1.17.1.4). Catalysed by xanthine dehydrogenase/oxidase: XDH (101525501). Alternatively: Hypoxanthine + Oxygen + H2O <=> Xanthine + Hydrogen peroxide (R01769, EC 1.17.3.2). Catalysed by xanthine dehydrogenase/oxidase: XDH.
7. Xanthine => Urate. Xanthine + NAD+ + H2O <=> Urate + NADH + H+ (R02103, EC 1.17.1.4). Catalysed by xanthine dehydrogenase/oxidase: XDH. Alternatively: Xanthine + H2O + Oxygen <=> Urate + Hydrogen peroxide (R02107, EC 1.17.3.2). Catalysed by xanthine dehydrogenase/oxidase: XDH.

## Reaction sequence 3
1. UDP <=> dUDP. Reaction R02018 (RRM1, RRM2, RRM2B), as in step 7 of reaction sequence 1.
2. dUDP <=> dUTP. Reaction R02331 (NME6, 101519623, NME3, NME7, NME4, 105941499, AK9), as in step 8 of reaction sequence 1.
3. dUTP => dUMP. dUTP + H2O <=> dUMP + Diphosphate (R02100, EC 3.6.1.23). Catalysed by dUTP diphosphatase: DUT (101516399).
4. dUMP => dTMP. dUMP + 5,10-Methylenetetrahydrofolate <=> Dihydrofolate + dTMP (R02101, EC 2.1.1.45). Catalysed by thymidylate synthase: TYMS (101531788).
5. dTMP => dTDP. ATP + dTMP <=> ADP + dTDP (R02094, EC 2.7.4.9). Catalysed by dTMP kinase: DTYMK (101532243).
6. dTDP <=> dTTP. ATP + dTDP <=> ADP + dTTP (R02093, EC 2.7.4.6). Catalysed by nucleoside-diphosphate kinase: NME6, 101519623, NME3, NME7, NME4, 105941499; adenylate/nucleoside-diphosphate kinase: AK9.

## Reaction sequence 4
1. IMP => N6-(1,2-Dicarboxyethyl)-AMP. GTP + IMP + L-Aspartate <=> GDP + Orthophosphate + N6-(1,2-Dicarboxyethyl)-AMP (R01135, EC 6.3.4.4). Catalysed by adenylosuccinate synthase: ADSS1 (101519261), ADSS2 (101525324).
2. N6-(1,2-Dicarboxyethyl)-AMP => AMP. N6-(1,2-Dicarboxyethyl)-AMP <=> Fumarate + AMP (R01083, EC 4.3.2.2). Catalysed by adenylosuccinate lyase: ADSL (101520440).
3. AMP <=> ADP. ATP + AMP <=> 2 ADP (R00127, EC 2.7.4.3). Catalysed by adenylate kinase: AK8 (101520933), 101525546, 101528824, AK7 (101529036), AK5 (101530522), AK1 (101530718), 101534347, AK4 (101535544), AK2 (101535712); adenylate/nucleoside-diphosphate kinase: AK9. Alternatively: Nucleoside triphosphate + AMP <=> NDP + ADP (R00333, EC 2.7.4.10). Catalysed by nucleoside-triphosphate--adenylate kinase: AK3 (101524112).
4. ADP <=> ATP. ATP + NDP <=> ADP + Nucleoside triphosphate (R00331, EC 2.7.4.6). Catalysed by nucleoside-diphosphate kinase: NME6, 101519623, NME3, NME7, NME4, 105941499; adenylate/nucleoside-diphosphate kinase: AK9.

## Reaction sequence 5
1. IMP => Xanthosine 5'-phosphate. IMP + NAD+ + H2O <=> Xanthosine 5'-phosphate + NADH + H+ (R01130, EC 1.1.1.205). Catalysed by IMP dehydrogenase: 101517459, IMPDH2 (101522538), IMPDH1 (101526913).
2. Xanthosine 5'-phosphate => GMP. ATP + Xanthosine 5'-phosphate + Ammonia <=> AMP + Diphosphate + GMP (R01230, EC 6.3.5.2). Catalysed by GMP synthase (glutamine-hydrolysing): GMPS (101517275). Alternatively: ATP + Xanthosine 5'-phosphate + L-Glutamine + H2O <=> AMP + Diphosphate + GMP + L-Glutamate (R01231, EC 6.3.5.2). Catalysed by GMP synthase (glutamine-hydrolysing): GMPS.
3. GMP <=> GDP. ATP + GMP <=> ADP + GDP (R00332, EC 2.7.4.8). Catalysed by guanylate kinase: GUK1 (101531586).
4. GDP <=> GTP. ATP + GDP <=> ADP + GTP (R00330, EC 2.7.4.6). Catalysed by nucleoside-diphosphate kinase: NME6, 101519623, NME3, NME7, NME4, 105941499; adenylate/nucleoside-diphosphate kinase: AK9.

## Reaction sequence 6
1. UMP <=> UDP. ATP + UMP <=> ADP + UDP (R00158, EC 2.7.4.14). Catalysed by UMP-CMP kinase: CMPK1 (101528837); UMP-CMP kinase 2, mitochondrial: CMPK2 (101530841).
2. UDP <=> UTP. ATP + UDP <=> ADP + UTP (R00156, EC 2.7.4.6). Catalysed by nucleoside-diphosphate kinase: NME6, 101519623, NME3, NME7, NME4, 105941499; adenylate/nucleoside-diphosphate kinase: AK9.
3. UTP => CTP. ATP + UTP + Ammonia <=> ADP + Orthophosphate + CTP (R00571, EC 6.3.4.2). Catalysed by CTP synthase: CTPS1 (101516682), CTPS2 (101530734). Alternatively: ATP + UTP + L-Glutamine + H2O <=> ADP + Orthophosphate + CTP + L-Glutamate (R00573, EC 6.3.4.2). Catalysed by CTP synthase: CTPS1, CTPS2.
4. CTP <=> CDP. ATP + CDP <=> ADP + CTP (R00570, EC 2.7.4.6). Catalysed by nucleoside-diphosphate kinase: NME6, 101519623, NME3, NME7, NME4, 105941499; adenylate/nucleoside-diphosphate kinase: AK9.

## Reaction sequence 7
1. GMP => Guanosine. GMP + H2O <=> Guanosine + Orthophosphate (R01227, EC 3.1.3.5). Catalysed by 5'-nucleotidase: NT5C1A, NT5C1B, NT5M, 101529936, NT5C, NT5DC4, NT5C2; 5'-nucleotidase: NT5E.
2. Guanosine <=> Guanine. Guanosine + Orthophosphate <=> Guanine + alpha-D-Ribose 1-phosphate (R02147, EC 2.4.2.1). Catalysed by purine-nucleoside phosphorylase: PNP, 101529442; purine-nucleoside/S-methyl-5'-thioadenosine phosphorylase / adenosine deaminase: 101532060, LACC1.
3. Guanine => Xanthine. Guanine + H2O <=> Xanthine + Ammonia (R01676, EC 3.5.4.3). Catalysed by guanine deaminase: GDA (101533910).
4. Xanthine => Urate. Reaction R02103 (XDH), as in step 7 of reaction sequence 2. Alternatively: Reaction R02107 (XDH), as in step 7 of reaction sequence 2.

## Further reactions
ADP => AMP. ADP + H2O <=> AMP + Orthophosphate (R00122, EC 3.6.1.5). Catalysed by apyrase: ENTPD1 (101523344), ENTPD8 (101524654), ENTPD3 (101528455).
Adenine <=> AMP. AMP + Diphosphate <=> Adenine + 5-Phospho-alpha-D-ribose 1-diphosphate (R00190, EC 2.4.2.7). Catalysed by adenine phosphoribosyltransferase: APRT (101533732).
Hypoxanthine => IMP. IMP + Diphosphate <=> Hypoxanthine + 5-Phospho-alpha-D-ribose 1-diphosphate (R01132, EC 2.4.2.8). Catalysed by hypoxanthine phosphoribosyltransferase: HPRT1 (101523936), 101535921.
GDP => GMP. GDP + H2O <=> GMP + Orthophosphate (R00328, EC 3.6.1.5, 3.6.1.6). Catalysed by apyrase: ENTPD1, ENTPD8, ENTPD3; ectonucleoside triphosphate diphosphohydrolase 5/6: ENTPD5 (101516743), ENTPD6 (101531995); soluble calcium-activated nucleotidase 1: CANT1 (101520524); ectonucleoside triphosphate diphosphohydrolase 4: ENTPD4 (101531158).
GMP => IMP. IMP + Ammonia + NADP+ <=> GMP + NADPH + H+ (R01134, EC 1.7.1.7). Catalysed by GMP reductase: GMPR2 (101516109), GMPR (101518248).
Deoxyguanosine => dGMP. ATP + Deoxyguanosine <=> ADP + dGMP (R01967, EC 2.7.1.113). Catalysed by deoxycitidine/deoxyadenosine/deoxyguanosine kinase: DCK (101523643); deoxyguanosine kinase: DGUOK (101532549).
dGMP => Deoxyguanosine. dGMP + H2O <=> Deoxyguanosine + Orthophosphate (R01968, EC 3.1.3.5, 3.1.3.89). Catalysed by 5'-nucleotidase: NT5C1A, NT5C1B, NT5M, 101529936, NT5C, NT5DC4, NT5C2; 5'-deoxynucleotidase: HDDC2 (101518553); 5'-nucleotidase: NT5E.
Deoxyguanosine <=> Guanine. Deoxyguanosine + Orthophosphate <=> Guanine + 2-Deoxy-D-ribose 1-phosphate (R01969, EC 2.4.2.1). Catalysed by purine-nucleoside phosphorylase: PNP, 101529442.
Guanine => GMP. GMP + Diphosphate <=> Guanine + 5-Phospho-alpha-D-ribose 1-diphosphate (R01229, EC 2.4.2.8). Catalysed by hypoxanthine phosphoribosyltransferase: HPRT1, 101535921.
dGMP <=> dGDP. ATP + dGMP <=> ADP + dGDP (R02090, EC 2.7.4.8). Catalysed by guanylate kinase: GUK1.
CDP => CMP. CDP + H2O <=> CMP + Orthophosphate (R00514, EC 3.6.1.5). Catalysed by apyrase: ENTPD1, ENTPD8, ENTPD3.
UMP => Uridine. UMP + H2O <=> Uridine + Orthophosphate (R00963, EC 3.1.3.5). Catalysed by 5'-nucleotidase: NT5C1A, NT5C1B, NT5M, 101529936, NT5C, NT5DC4, NT5C2; 5'-nucleotidase: NT5E.
Uridine => UMP. ATP + Uridine <=> ADP + UMP (R00964, EC 2.7.1.48). Catalysed by uridine kinase: UCK2 (101524964), UCKL1 (101531584), UCK1 (101535953).
Uridine => UMP. GTP + Uridine <=> GDP + UMP (R00968, EC 2.7.1.48). Catalysed by uridine kinase: UCK2, UCKL1, UCK1.
Uridine <=> Uracil. Uridine + Orthophosphate <=> Uracil + alpha-D-Ribose 1-phosphate (R01876, EC 2.4.2.3). Catalysed by uridine phosphorylase: UPP2 (101520788), UPP1 (101532122).
CMP => Cytidine. CMP + H2O <=> Cytidine + Orthophosphate (R00511, EC 3.1.3.5, 3.1.3.91). Catalysed by 5'-nucleotidase: NT5C1A, NT5C1B, NT5M, 101529936, NT5C, NT5DC4, NT5C2; 5'-nucleotidase: NT5E; 7-methylguanosine nucleotidase: NT5C3B (101517873), NT5C3A (101528044).
Cytidine => CMP. ATP + Cytidine <=> ADP + CMP (R00513, EC 2.7.1.48). Catalysed by uridine kinase: UCK2, UCKL1, UCK1.
CMP <=> CDP. ATP + CMP <=> ADP + CDP (R00512, EC 2.7.4.14). Catalysed by UMP-CMP kinase: CMPK1; UMP-CMP kinase 2, mitochondrial: CMPK2.
Cytidine => CMP. GTP + Cytidine <=> GDP + CMP (R00517, EC 2.7.1.48). Catalysed by uridine kinase: UCK2, UCKL1, UCK1.
Cytidine => Uridine. Cytidine + H2O <=> Uridine + Ammonia (R01878, EC 3.5.4.5). Catalysed by cytidine deaminase: CDA (101522236).
dCTP => dCMP. dCTP + H2O <=> dCMP + Diphosphate (R01668, EC 3.6.1.12). Catalysed by dCTP diphosphatase: DCTPP1 (101536427).
dCMP => dUMP. dCMP + H2O <=> dUMP + Ammonia (R01663, EC 3.5.4.12). Catalysed by dCMP deaminase: DCTD (101533704).
dUMP => dUDP. ATP + dUMP <=> ADP + dUDP (R02098, EC 2.7.4.9). Catalysed by dTMP kinase: DTYMK.
dUMP => Deoxyuridine. dUMP + H2O <=> Deoxyuridine + Orthophosphate (R02102, EC 3.1.3.5, 3.1.3.89). Catalysed by 5'-nucleotidase: NT5C1A, NT5C1B, NT5M, 101529936, NT5C, NT5DC4, NT5C2; 5'-deoxynucleotidase: HDDC2; 5'-nucleotidase: NT5E.
Deoxyuridine => dUMP. ATP + Deoxyuridine <=> ADP + dUMP (R02099, EC 2.7.1.21). Catalysed by thymidine kinase: TK1 (101522580), TK2 (101534952).
dCMP => Deoxycytidine. dCMP + H2O <=> Deoxycytidine + Orthophosphate (R01664, EC 3.1.3.5, 3.1.3.89). Catalysed by 5'-nucleotidase: NT5C1A, NT5C1B, NT5M, 101529936, NT5C, NT5DC4, NT5C2; 5'-deoxynucleotidase: HDDC2; 5'-nucleotidase: NT5E.
Deoxycytidine => dCMP. ATP + Deoxycytidine <=> ADP + dCMP (R01666, EC 2.7.1.74). Catalysed by deoxycitidine/deoxyadenosine/deoxyguanosine kinase: DCK.
dCMP <=> dCDP. ATP + dCMP <=> ADP + dCDP (R01665, EC 2.7.4.14). Catalysed by UMP-CMP kinase: CMPK1; UMP-CMP kinase 2, mitochondrial: CMPK2.
Deoxycytidine => Deoxyuridine. Deoxycytidine + H2O <=> Deoxyuridine + Ammonia (R02485, EC 3.5.4.5). Catalysed by cytidine deaminase: CDA.
dTMP => Thymidine. dTMP + H2O <=> Thymidine + Orthophosphate (R01569, EC 3.1.3.5, 3.1.3.89). Catalysed by 5'-nucleotidase: NT5C1A, NT5C1B, NT5M, 101529936, NT5C, NT5DC4, NT5C2; 5'-deoxynucleotidase: HDDC2; 5'-nucleotidase: NT5E.
Thymidine => dTMP. ATP + Thymidine <=> ADP + dTMP (R01567, EC 2.7.1.21). Catalysed by thymidine kinase: TK1, TK2.
Thymidine <=> Thymine. Thymidine + Orthophosphate <=> Thymine + 2-Deoxy-D-ribose 1-phosphate (R01570, EC 2.4.2.4). Catalysed by thymidine phosphorylase: TYMP (101527483).
dTDP => dTMP. dTDP + H2O <=> dTMP + Orthophosphate (R02092, EC 3.6.1.5). Catalysed by apyrase: ENTPD1, ENTPD8, ENTPD3.
dTTP => dTDP. dTTP + H2O <=> dTDP + Orthophosphate (R02095, EC 3.6.1.5). Catalysed by apyrase: ENTPD1, ENTPD8, ENTPD3.
dTTP => dTMP. dTTP + H2O <=> dTMP + Diphosphate (R11323, EC 3.6.1.9, 3.6.1.-). Catalysed by ectonucleotide pyrophosphatase/phosphodiesterase family member 1/3: 101522056, ENPP3 (101525435), ENPP1 (101525673); putative bifunctional nucleoside triphosphate pyrophosphatase / methyltransferase: ASMTL (101521300).
Adenosine <=> AMP. ATP + Adenosine <=> ADP + AMP (R00185, EC 2.7.1.20). Catalysed by adenosine kinase: ADK (101530602).
Adenosine <=> Adenine. Adenosine + Orthophosphate <=> Adenine + alpha-D-Ribose 1-phosphate (R01561, EC 2.4.2.1). Catalysed by purine-nucleoside phosphorylase: PNP, 101529442; purine-nucleoside/S-methyl-5'-thioadenosine phosphorylase / adenosine deaminase: 101532060, LACC1.
Xanthine => Xanthosine 5'-phosphate. Xanthosine 5'-phosphate + Diphosphate <=> Xanthine + 5-Phospho-alpha-D-ribose 1-diphosphate (R02142, EC 2.4.2.8). Catalysed by hypoxanthine phosphoribosyltransferase: HPRT1, 101535921.
Xanthosine 5'-phosphate => Xanthosine. Xanthosine 5'-phosphate + H2O <=> Xanthosine + Orthophosphate (R02719, EC 3.1.3.5). Catalysed by 5'-nucleotidase: NT5C1A, NT5C1B, NT5M, 101529936, NT5C, NT5DC4, NT5C2; 5'-nucleotidase: NT5E.
Xanthosine <=> Xanthine. Xanthosine + Orthophosphate <=> Xanthine + alpha-D-Ribose 1-phosphate (R02297, EC 2.4.2.1). Catalysed by purine-nucleoside phosphorylase: PNP, 101529442.
ATP => ADP. ATP + H2O <=> ADP + Orthophosphate (R00086, EC 3.6.1.15, 3.6.1.5, 3.6.1.-). Catalysed by adenosinetriphosphatase: ENTPD2 (101527083); apyrase: ENTPD1, ENTPD8, ENTPD3; nucleoside-triphosphatase: NTPCR (101534189).
ATP => AMP. ATP + H2O <=> AMP + Diphosphate (R00087, EC 3.6.1.9). Catalysed by ectonucleotide pyrophosphatase/phosphodiesterase family member 1/3: 101522056, ENPP3, ENPP1.
GTP => GDP. GTP + H2O <=> GDP + Orthophosphate (R00335, EC 3.6.1.5). Catalysed by apyrase: ENTPD1, ENTPD8, ENTPD3.
GTP => GMP. GTP + H2O <=> GMP + Diphosphate (R00426, EC 3.6.1.9). Catalysed by ectonucleotide pyrophosphatase/phosphodiesterase family member 1/3: 101522056, ENPP3, ENPP1.
UTP => UDP. UTP + H2O <=> UDP + Orthophosphate (R00159, EC 3.6.1.5). Catalysed by apyrase: ENTPD1, ENTPD8, ENTPD3.
UTP => UMP. UTP + H2O <=> UMP + Diphosphate (R00662, EC 3.6.1.9, 3.6.1.-). Catalysed by ectonucleotide pyrophosphatase/phosphodiesterase family member 1/3: 101522056, ENPP3, ENPP1; putative bifunctional nucleoside triphosphate pyrophosphatase / methyltransferase: ASMTL.
CTP => CMP. CTP + H2O <=> CMP + Diphosphate (R00515, EC 3.6.1.9, 3.6.1.-). Catalysed by ectonucleotide pyrophosphatase/phosphodiesterase family member 1/3: 101522056, ENPP3, ENPP1; putative bifunctional nucleoside triphosphate pyrophosphatase / methyltransferase: ASMTL.
CTP => CDP. CTP + H2O <=> CDP + Orthophosphate (R00569, EC 3.6.1.5). Catalysed by apyrase: ENTPD1, ENTPD8, ENTPD3.
XTP => Xanthosine 5'-phosphate. XTP + H2O <=> Xanthosine 5'-phosphate + Diphosphate (R02720, EC 3.6.1.66). Catalysed by XTP/dITP diphosphohydrolase: ITPA (101518626).
dIDP <=> dITP. ATP + dIDP <=> ADP + dITP (R03530, EC 2.7.4.6). Catalysed by nucleoside-diphosphate kinase: NME6, 101519623, NME3, NME7, NME4, 105941499; adenylate/nucleoside-diphosphate kinase: AK9.
dITP => 2'-Deoxyinosine 5'-phosphate. dITP + H2O <=> 2'-Deoxyinosine 5'-phosphate + Diphosphate (R03531, EC 3.6.1.66). Catalysed by XTP/dITP diphosphohydrolase: ITPA.
2'-Deoxyinosine 5'-phosphate => Deoxyinosine. 2'-Deoxyinosine 5'-phosphate + H2O <=> Deoxyinosine + Orthophosphate (R12958, EC 3.1.3.5, 3.1.3.89). Catalysed by 5'-nucleotidase: NT5C1A, NT5C1B, NT5M, 101529936, NT5C, NT5DC4, NT5C2; 5'-deoxynucleotidase: HDDC2; 5'-nucleotidase: NT5E.
Deoxyinosine <=> Hypoxanthine. Deoxyinosine + Orthophosphate <=> Hypoxanthine + 2-Deoxy-D-ribose 1-phosphate (R02748, EC 2.4.2.1). Catalysed by purine-nucleoside phosphorylase: PNP, 101529442.
dIDP => 2'-Deoxyinosine 5'-phosphate. dIDP + H2O <=> 2'-Deoxyinosine 5'-phosphate + Orthophosphate (R10235, EC 3.6.1.64). Catalysed by U8 snoRNA-decapping enzyme: 101526244, 101526489.
ITP => IDP. ITP + H2O <=> IDP + Orthophosphate (R00719, EC 3.6.1.5). Catalysed by apyrase: ENTPD1, ENTPD8, ENTPD3.
IDP <=> ITP. ATP + IDP <=> ADP + ITP (R00722, EC 2.7.4.6). Catalysed by nucleoside-diphosphate kinase: NME6, 101519623, NME3, NME7, NME4, 105941499; adenylate/nucleoside-diphosphate kinase: AK9.
IDP => IMP. IDP + H2O <=> IMP + Orthophosphate (R00961, EC 3.6.1.5, 3.6.1.6, 3.6.1.64). Catalysed by apyrase: ENTPD1, ENTPD8, ENTPD3; ectonucleoside triphosphate diphosphohydrolase 5/6: ENTPD5, ENTPD6; soluble calcium-activated nucleotidase 1: CANT1; ectonucleoside triphosphate diphosphohydrolase 4: ENTPD4; U8 snoRNA-decapping enzyme: 101526244, 101526489.
dAMP <=> dADP. ATP + dAMP <=> ADP + dADP (R01547, EC 2.7.4.3). Catalysed by adenylate kinase: AK8, 101525546, 101528824, AK7, AK5, AK1, 101534347, AK4, AK2; adenylate/nucleoside-diphosphate kinase: AK9.
dAMP => Deoxyadenosine. dAMP + H2O <=> Deoxyadenosine + Orthophosphate (R02088, EC 3.1.3.5, 3.1.3.89). Catalysed by 5'-nucleotidase: NT5C1A, NT5C1B, NT5M, 101529936, NT5C, NT5DC4, NT5C2; 5'-deoxynucleotidase: HDDC2; 5'-nucleotidase: NT5E.
Deoxyadenosine => dAMP. ATP + Deoxyadenosine <=> ADP + dAMP (R02089, EC 2.7.1.76). Catalysed by deoxycitidine/deoxyadenosine/deoxyguanosine kinase: DCK.
Deoxyadenosine => Deoxyinosine. Deoxyadenosine + H2O <=> Deoxyinosine + Ammonia (R02556, EC 3.5.4.4). Catalysed by adenosine deaminase: ADA.
Deoxyadenosine <=> Adenine. Deoxyadenosine + Orthophosphate <=> Adenine + 2-Deoxy-D-ribose 1-phosphate (R02557, EC 2.4.2.1). Catalysed by purine-nucleoside phosphorylase: PNP, 101529442.

This pathway is Nucleotide metabolism - Ochotona princeps (American pika).
KEGG pathway opi01232
Class: Pathway map

## Modules complete in this genome
Adenine ribonucleotide biosynthesis, IMP => ADP,ATP (M00049)
Guanine ribonucleotide biosynthesis, IMP => GDP,GTP (M00050)
Pyrimidine ribonucleotide biosynthesis, UMP => UDP/UTP,CDP/CTP (M00052)
Deoxyribonucleotide biosynthesis, ADP/GDP/CDP/UDP => dATP/dGTP/dCTP/dUTP (M00053)
Pyrimidine deoxyribonucleotide biosynthesis, UDP => dTTP (M00938)
Guanine ribonucleotide degradation, GMP => Urate (M00959)
Adenine ribonucleotide degradation, AMP => Urate (M00958)
